One subsystem of iCTH775 (maranasgroup/iCTH669), a genome-scale metabolic model of an organism or community that the file does not name: 12 reactions and 12 genes.
The model file names no subsystems; reactions are grouped by the subsystem or pathway that their identifiers have in BiGG, VMH, KEGG or MetaCyc, so a group may be only a fragment of its pathway.

1. 3-isopropylmalate dehydratase, EC 4.2.1.33
   3 Isopropylmalate c <-> 2 Isopropylmaleate c + H2O_c  (cytosol)
   Genes: CLO1313_RS14655_CDS_1 or CLO1313_RS14650_CDS_1

2. 2-isopropylmalate hydratase, EC 4.2.1.33
   2 Isopropylmalate c <-> 2 Isopropylmaleate c + H2O_c  (cytosol)
   Genes: CLO1313_RS14655_CDS_1 or CLO1313_RS14650_CDS_1

3. 2-isopropylmalate synthase, EC 2.3.3.13
   3 Methyl 2 oxobutanoate c + Acetyl CoA c + H2O_c -> 2 Isopropylmalate c + CoA_c + H plus c  (cytosol)
   Genes: CLO1313_RS04395_CDS_1 or CLO1313_RS00545_CDS_1 or CLO1313_RS03665_CDS_1

4. Acetolactate synthase, EC 2.2.1.6
   H plus c + 2 Pyruvate_c -> ALCTT_c + CO2_c  (cytosol)
   Genes: (CLO1313_RS00530_CDS_1 and CLO1313_RS00535_CDS_1) or CLO1313_RS01575_CDS_1

5. Ketol-acid reductoisomerase (2,3-dihydroxy-3-methylbutanoate), EC 1.1.1.86
   ALCTT_c + H plus c + NADPH_c -> 2 3 Dihydroxy isovalerate c + NADP_c  (cytosol)
   Genes: GenBank_ketol__acid_reductoisomerase

6. Dihydroxy-acid dehydratase (2,3-dihydroxy-3-methylbutanoate), EC 4.2.1.9
   2 3 Dihydroxy isovalerate c -> 3 Methyl 2 oxobutanoate c + H2O_c  (cytosol)
   Genes: CLO1313_RS01570_CDS_1

7. Valine transaminase, EC 2.6.1.6, 2.6.1.42
   2 Oxoglutarate c + L Valine c <-> 3 Methyl 2 oxobutanoate c + L Glutamate c  (cytosol)
   Genes: CLO1313_RS06910_CDS_1

8. Leucine transaminase, EC 2.6.1.6, 2.6.1.42, 2.6.1.67
   4MOP_c + L Glutamate c -> 2 Oxoglutarate c + L Leucine c  (cytosol)
   Genes: CLO1313_RS06910_CDS_1

9. Isoleucine transaminase, EC 2.6.1.42
   3MOP_c + L Glutamate c <-> 2 Oxoglutarate c + L Isoleucine c  (cytosol)
   Genes: CLO1313_RS06910_CDS_1

10. 3-isopropylmalate dehydrogenase, EC 1.1.1.85
   3 Isopropylmalate c + NAD_c <-> 2 isopropyl 3 oxosuccinate c + H plus c + NADH_c  (cytosol)
   Genes: CLO1313_RS14645_CDS_1

11. 2-Oxo-4-methyl-3-carboxypentanoate decarboxylation, EC 1.1.1.85
   2 isopropyl 3 oxosuccinate c + H plus c -> 4MOP_c + CO2_c  (cytosol)
   Genes: CLO1313_RS14645_CDS_1

12. Dihydroxy acid dehydratase  2 3 dihydroxy 3 methylpentanoate, EC 4.2.1.9
   2 3 Dihydroxy 3 methylvalerate c -> 3MOP_c + H2O_c  (cytosol)
   Genes: CLO1313_RS01570_CDS_1

Subsystem: Valine, leucine, and isoleucine metabolism